Carotenoid biosynthesis in an organism or community that the file does not name
Subsystem of kegg_model (ArnaudBelcour/kegg2bipartitegraph), a genome-scale metabolic model of an organism or community that the file does not name. It holds 149 reactions and 63 genes.

- Bacterioruberin -> Monoanhydrobacterioruberin + H2O in the cytosol. R12711, encoded by K08977.
- Monoanhydrobacterioruberin -> Bisanhydrobacterioruberin + H2O in the cytosol. R12712, encoded by K08977.
- 2 Geranylgeranyl diphosphate -> Diphosphate + Prephytoene diphosphate in the cytosol. geranylgeranyl-diphosphate:geranylgeranyl-diphosphate geranylgeranyltransferase (prephytoene-diphosphate-forming), encoded by K02291 or K17841 or K23152.
- Prephytoene diphosphate -> Diphosphate + 15-cis-Phytoene in the cytosol. prephytoene diphosphate:geranylgeranyl-diphosphate geranylgeranyltransferase, encoded by K02291 or K17841.
- 15-cis-Phytoene + Acceptor -> all-trans-Phytofluene + Reduced acceptor in the cytosol. 15-cis-phytoene:acceptor oxidoreductase, encoded by K10027 or K15745.
- 3-Hydroxyechinenone + 2 Reduced acceptor + 2 Oxygen -> Phoenicoxanthin + 2 Acceptor + 3 H2O in the cytosol. 3-hydroxyechinenone,donor:oxygen oxidoreductase (phoenicoxanthin-forming), encoded by K09836 or K23037.
- Thiothece-474 + 2 Acceptor -> Okenone + 2 Reduced acceptor in the cytosol. thiothece-474:acceptor oxidoreductase/methyltranferase (chi-ring forming), encoded by K25074.
- all-trans-Neurosporene + Reduced acceptor + Oxygen -> Lycopene + Acceptor + 2 H2O in the cytosol. neurosporene,hydrogen-donor:oxygen oxidoreductase, encoded by K00514 or K10027 or K15745.
- beta-Isorenieratene + 2 Acceptor -> Isorenieratene + 2 Reduced acceptor in the cytosol. beta-isorenieratene:acceptor oxidoreductase/methyltranferase (phi-ring forming), encoded by K09879.
- 4,4'-Diaponeurosporen-4-al + Reduced acceptor + Oxygen -> 4,4'-Diaponeurosporenic acid + Acceptor + H2O in the cytosol. 4,4'-diaponeurosporen-4-al,AH2:oxygen 4-oxidoreductase, encoded by K25072.
- all-trans-Phytoene + Acceptor -> all-trans-Phytofluene + Reduced acceptor in the cytosol. 15-cis-phytoene:plastoquinone oxidoreductase, encoded by K02293.
- 4,4'-Diapolycopene + 4 Reduced acceptor + 4 Oxygen -> 4,4'-Diapolycopenedial + 4 Acceptor + 6 H2O in the cytosol. 4,4'-diapolycopene,AH2:oxygen oxidoreductase (4,4'-hydroxylating), encoded by K10210.
- gamma-Carotene + 2 Acceptor -> Chlorobactene + 2 Reduced acceptor in the cytosol. gamma-carotene:acceptor oxidoreductase/methyltranferase (phi-ring forming), encoded by K09879.
- Echinenone + 2 Reduced acceptor + 2 Oxygen -> Canthaxanthin + 2 Acceptor + 3 H2O in the cytosol. echinenone,donor:oxygen oxidoreductase (canthaxanthin-forming), encoded by K09836 or K23037.
- 1-Hydroxy-1,2-dihydrolycopene + Acceptor -> 3,4-Dehydrorhodopin + Reduced acceptor in the cytosol. 1-hydroxy-1,2-dihydrolycopene:acceptor oxidoreductase, encoded by K09845.
- 3'-Hydroxyechinenone + 2 Reduced acceptor + 2 Oxygen -> Phoenicoxanthin + 2 Acceptor + 3 H2O in the cytosol. 3'-hydroxyechinenone,donor:oxygen oxidoreductase (phoenicoxanthin-forming), encoded by K09836.
- 4,4'-Diapolycopenedial + 2 H2O + 2 Acceptor -> 4,4'-Diapolycopene-4,4'-dioate + 2 Reduced acceptor in the cytosol. 4,4'-diapolycopene-4,4'-dial,donor:oxygen oxidoreductase (4,4'-diapolycopene-4,4'-dioate-forming), encoded by K22445 or K25072.
- (3R,2'S)-Myxol 2'-alpha-L-fucoside + 2 Reduced acceptor + 2 Oxygen -> (3S,2'S)-4-Ketomyxol 2'-alpha-L-fucoside + 2 Acceptor + 3 H2O in the cytosol. (3R,2'S)-myxol 2'-alpha-L-fucoside,donor:oxygen oxidoreductase, encoded by K09836.
- all-trans-Phytofluene + Acceptor -> all-trans-zeta-Carotene + Reduced acceptor in the cytosol. 15-cis-phytoene:acceptor oxidoreductase, encoded by K02293 or K10027 or K15745.
- beta-Carotene + 2 Reduced acceptor + 2 Oxygen -> Echinenone + 2 Acceptor + 3 H2O in the cytosol. beta-carotene,donor:oxygen oxidoreductase (echinenone-forming), encoded by K09836 or K23037.
- Dihydrobisanhydrobacterioruberin + Acceptor -> Bisanhydrobacterioruberin + Reduced acceptor in the cytosol. dihydrobisanhydrobacterioruberin:acceptor 3,4-oxidoreductase, encoded by K20611.
- Lycopene + Reduced acceptor + Oxygen -> 3,4-Dehydrolycopene + Acceptor + H2O in the cytosol. 15-cis-phytoene:acceptor oxidoreductase (3,4-didehydrolycopene-forming), encoded by K15745.
- beta-Carotene + 2 Acceptor -> beta-Isorenieratene + 2 Reduced acceptor in the cytosol. beta-carotene:acceptor oxidoreductase/methyltranferase (phi-ring forming), encoded by K09879.
- beta-Cryptoxanthin + 2 Reduced acceptor + 2 Oxygen -> 3'-Hydroxyechinenone + 2 Acceptor + 3 H2O in the cytosol. beta-cryptoxanthin,donor:oxygen oxidoreductase (3'-hydroxyechinenone-forming), encoded by K09836 or K23037.
- Dihydroisopentenyldehydrorhodopin + Acceptor -> Isopentenyldehydrorhodopin + Reduced acceptor in the cytosol. dihydroisopentenyldehydrorhodopin:acceptor 3,4-oxidoreductase, encoded by K20611.
- Adonixanthin + 2 Reduced acceptor + 2 Oxygen -> Astaxanthin + 2 Acceptor + 3 H2O in the cytosol. adonixanthin,donor:oxygen oxidoreductase (astaxanthin-forming), encoded by K09836.
- Astaxanthin -> Astaxanthin diester in the cytosol. rxn07891, no gene assigned.
- beta-Cryptoxanthin + 2 Reduced acceptor + 2 Oxygen -> 3-Hydroxyechinenone + 2 Acceptor + 3 H2O in the cytosol. beta-cryptoxanthin,donor:oxygen oxidoreductase (3-hydroxyechinenone-forming), encoded by K09836.
- 3-Hydroxyechinenone + 2 Reduced ferredoxin + H+ + Oxygen -> Adonixanthin + 2 Oxidized ferredoxin + H2O in the cytosol. 3-hydroxyechinenone,reduced ferredoxin [iron-sulfur] cluster:oxygen 3-oxidoreductase, encoded by K15746 or K23037.
- Zeaxanthin + 2 Reduced acceptor + 2 Oxygen -> Adonixanthin + 2 Acceptor + 3 H2O in the cytosol. zeaxanthin,donor:oxygen oxidoreductase (adonixanthin-forming), encoded by K09836.
- 4,4'-Diaponeurosporene + 2 Reduced acceptor + 2 Oxygen -> 4,4'-Diaponeurosporen-4-al + 2 Acceptor + 3 H2O in the cytosol. 4,4'-diaponeurosporene,AH2:oxygen 4-oxidoreductase, encoded by K10210.
- all-trans-zeta-Carotene + Reduced acceptor + Oxygen -> all-trans-Neurosporene + 2 H2O + Acceptor in the cytosol. zeta-carotene,hydrogen-donor:oxygen oxidoreductase, encoded by K00514 or K10027 or K15745.
- all-trans-Neurosporene -> beta-Zeacarotene in the cytosol. carotenoid beta-end group lyase (decyclizing), encoded by K06443.
- beta-Zeacarotene -> 7,8-Dihydro-beta-carotene in the cytosol. carotenoid beta-end group lyase (decyclizing), encoded by K06443.
- all-trans-Neurosporene + H2O -> Chloroxanthin in the cytosol. lycopene hydro-lyase (1-hydroxy-1,2-dihydrolycopene-forming), encoded by K09844.
- Chloroxanthin -> Demethylspheroidene in the cytosol. 1-hydroxy-1,2-dihydrolycopene:acceptor oxidoreductase, encoded by K09845.
- Demethylspheroidene + S-Adenosyl-L-methionine -> Spheroidene + S-Adenosyl-L-homocysteine in the cytosol. S-adenosyl-L-methionine:demethylspheroidene O-methyltransferase, encoded by K09846.
- Spheroidene + H2O -> Hydroxyspheroidene in the cytosol. lycopene hydro-lyase (1-hydroxy-1,2-dihydrolycopene-forming), encoded by K09844.
- Hydroxyspheroidene + 2 Oxygen + 4 Reduced ferredoxin + 4 H+ -> Hydroxyspheroidenone + 3 H2O + 4 Oxidized ferredoxin in the cytosol. rxn07369, encoded by K09847.
- Spheroidene + 2 Oxygen + 4 Reduced ferredoxin + 4 H+ -> Spheroidenone + 3 H2O + 4 Oxidized ferredoxin in the cytosol. spheroidene,reduced-ferredoxin:oxygen oxidoreductase (spheroiden-2-one-forming), encoded by K09847.
- Spheroidenone + H2O -> Hydroxyspheroidenone in the cytosol. lycopene hydro-lyase (1-hydroxy-1,2-dihydrolycopene-forming), encoded by K09844.
- Chloroxanthin + S-Adenosyl-L-methionine -> 3,4-Dihydrospheroidene + S-Adenosyl-L-homocysteine in the cytosol. demethylspheroidene O-methyltransferase, encoded by K09846.
- Dimethylallyl diphosphate + Isopentenyldehydrorhodopin + H2O -> Dihydrobisanhydrobacterioruberin + Diphosphate in the cytosol. dimethylallyl-diphosphate:isopentenyldehydrorhodopin dimethylallyltransferase (hydrating, dihydrobisanhydrobacterioruberin-forming), encoded by K20616.
- 3'-Hydroxyechinenone + 2 Reduced ferredoxin + H+ + Oxygen -> Adonixanthin + 2 Oxidized ferredoxin + H2O in the cytosol. 3'-hydroxyechinenone,reduced ferredoxin [iron-sulfur] cluster:oxygen 3-oxidoreductase, encoded by K15746 or K23037.
- 3,4-Dehydrolycopene -> Torulene in the cytosol. lycopene cyclase, encoded by K17841.
- Torulene + Oxygen -> 4'-Apo-beta,psi-caroten-4'-al + 3-Methyl-2-butenal in the cytosol. torulene:oxygen 4',5'-oxidoreductase (bond-cleaving), encoded by K17842.
- 4'-Apo-beta,psi-caroten-4'-al + NAD+ + H2O -> Neurosporaxanthin + NADH + H+ in the cytosol. 4'-apo-beta,psi-carotenal:NAD+ oxidoreductase, encoded by K17819.
- Echinenone + 2 Reduced ferredoxin + H+ + Oxygen -> 3-Hydroxyechinenone + 2 Oxidized ferredoxin + H2O in the cytosol. echinenone,reduced ferredoxin [iron-sulfur] cluster:oxygen 3-oxidoreductase, encoded by K15746 or K23037.
- Echinenone -> Canthaxanthin in the cytosol. R12180, encoded by K02292.
- Canthaxanthin + 2 Reduced ferredoxin + H+ + Oxygen -> Phoenicoxanthin + 2 Oxidized ferredoxin + H2O in the cytosol. canthaxanthin,reduced ferredoxin [iron-sulfur] cluster:oxygen 3-oxidoreductase, encoded by K15746 or K23037.
- Phoenicoxanthin + 2 Reduced ferredoxin + H+ + Oxygen -> Astaxanthin + 2 Oxidized ferredoxin + H2O in the cytosol. phoenicoxanthin,reduced ferredoxin [iron-sulfur] cluster:oxygen 3'-oxidoreductase, encoded by K15746 or K23037.
- Echinenone + 2 Reduced ferredoxin + H+ + Oxygen -> 3'-Hydroxyechinenone + 2 Oxidized ferredoxin + H2O in the cytosol. echinenone,reduced ferredoxin [iron-sulfur] cluster:oxygen 3-oxidoreductase, encoded by K02294 or K15746 or K23037.
- 3,4-Dehydrorhodopin + S-Adenosyl-L-methionine -> Anhydrorhodovibrin + S-Adenosyl-L-homocysteine in the cytosol. S-adenosyl-L-methionine:demethylspheroidene O-methyltransferase, encoded by K09846.
- Anhydrorhodovibrin + H2O -> Rhodovibrin in the cytosol. lycopene hydro-lyase (1-hydroxy-1,2-dihydrolycopene-forming), encoded by K09844.
- Rhodovibrin -> Hydroxyspirilloxanthin in the cytosol. 1-hydroxy-1,2-dihydrolycopene:acceptor oxidoreductase, encoded by K09845.
- Hydroxyspirilloxanthin + S-Adenosyl-L-methionine -> Spirilloxanthin + S-Adenosyl-L-homocysteine in the cytosol. S-adenosyl-L-methionine:demethylspheroidene O-methyltransferase, encoded by K09846.
- Spirilloxanthin + 2 Oxygen + 4 Reduced ferredoxin + 4 H+ -> 2-Ketospirilloxanthin + 3 H2O + 4 Oxidized ferredoxin in the cytosol. spirilloxanthin,reduced-ferredoxin:oxygen oxidoreductase (spirilloxanthin-2-one-forming), encoded by K09847.
- 2-Ketospirilloxanthin + 2 Oxygen + 4 Reduced ferredoxin + 4 H+ -> 2,2'-Diketospirilloxanthin + 3 H2O + 4 Oxidized ferredoxin in the cytosol. 2-oxospirilloxanthin,reduced-ferredoxin:oxygen oxidoreductase (2-oxospirilloxanthin-2-one-forming), encoded by K09847.
- Chlorobactene + H2O -> Hydroxychlorobactene in the cytosol. lycopene hydro-lyase (1-hydroxy-1,2-dihydrolycopene-forming), encoded by K09844.
- Hydroxychlorobactene -> Hydroxychlorobactene glucoside in the cytosol. rxn07375, encoded by K14597.
- Hydroxychlorobactene glucoside -> Hydroxychlorobactene glucoside ester in the cytosol. rxn07376, encoded by K14598.
- 4,4'-Diaponeurosporenic acid -> Glucosyl-4,4'-diaponeurosporenoate in the cytosol. 4,4'-diaponeurosporenoate glucosyltransferase, encoded by K10211.
- Glucosyl-4,4'-diaponeurosporenoate -> Staphyloxanthin in the cytosol. rxn07471, encoded by K10212.
- Lycopene -> (2S,2'S)-Oscillol in the cytosol. rxn07635, no gene assigned.
- (2S,2'S)-Oscillol -> (2S,2'S)-Oscillol 2,2'-di(alpha-L-fucoside) in the cytosol. rxn07636, no gene assigned.
- Dimethylallyl diphosphate + Lycopene + H2O -> Dihydroisopentenyldehydrorhodopin + Diphosphate in the cytosol. dimethylallyl-diphosphate:all-trans-lycopene dimethylallyltransferase (hydrating, dihydroisopentenyldehydrorhodopin-forming), encoded by K20616.
- Lycopene + H2O -> 1-Hydroxy-1,2-dihydrolycopene in the cytosol. lycopene hydro-lyase (1-hydroxy-1,2-dihydrolycopene-forming), encoded by K09844.
- 1-Hydroxy-1,2-dihydrolycopene + S-Adenosyl-L-methionine -> 3,4-Dihydroanhydrorhodovibrin + S-Adenosyl-L-homocysteine in the cytosol. S-adenosyl-L-methionine:demethylspheroidene O-methyltransferase, encoded by K09846.
- 3,4-Dihydroanhydrorhodovibrin + H2O -> 3',4'-Dihydrorhodovibrin in the cytosol. lycopene hydro-lyase (1-hydroxy-1,2-dihydrolycopene-forming), encoded by K09844.
- 3',4'-Dihydrorhodovibrin + S-Adenosyl-L-methionine -> 3,4,3',4'-Tetrahydrospirilloxanthin + S-Adenosyl-L-homocysteine in the cytosol. S-adenosyl-L-methionine:demethylspheroidene O-methyltransferase, encoded by K09846.
- 1-Hydroxy-1,2-dihydrolycopene -> Rhodopinal in the cytosol. rxn07625, no gene assigned.
- Rhodopinal -> Rhodopinal glucoside in the cytosol. rxn07634, no gene assigned.
- Lycopene -> R.g.-Keto I in the cytosol. rxn07637, no gene assigned.
- R.g.-Keto I -> R.g.-Keto III in the cytosol. rxn07638, no gene assigned.
- R.g.-Keto I -> Thiothece-474 in the cytosol. rxn07639, no gene assigned.
- Lycopene -> gamma-Carotene in the cytosol. carotenoid beta-end group lyase (decyclizing), encoded by K06443 or K14605 or K14606 or K17841 or K22502.
- gamma-Carotene + H2O -> 1'-Hydroxy-gamma-carotene in the cytosol. lycopene hydro-lyase (1-hydroxy-1,2-dihydrolycopene-forming), encoded by K09844.
- 1'-Hydroxy-gamma-carotene -> 1'-Hydroxy-1',2'-dihydro-beta,psi-caroten-4'-one in the cytosol. R12752, encoded by K25073.
- 1'-Hydroxy-1',2'-dihydro-beta,psi-caroten-4'-one + S-Adenosyl-L-methionine -> Thiothece-474 + S-Adenosyl-L-homocysteine in the cytosol. S-adenosyl-L-methionine:1'-hydroxy-1',2'-dihydro-beta,psi-caroten-4'-one O-methyltransferase, encoded by K09846.
- 1'-Hydroxy-gamma-carotene -> 1'-Hydroxytorulene in the cytosol. rxn07348, encoded by K09845.
- 1'-Hydroxy-gamma-carotene -> 1'-Hydroxy-gamma-carotene glucoside in the cytosol. rxn07377, encoded by K14597.
- 1'-Hydroxy-gamma-carotene glucoside -> 1'-Hydroxy-gamma-carotene glucoside ester in the cytosol. rxn07378, encoded by K14598.
- gamma-Carotene -> (2'S)-Deoxymyxol 2'-alpha-L-fucoside in the cytosol. rxn07386, no gene assigned.
- (2'S)-Deoxymyxol 2'-alpha-L-fucoside -> (3R,2'S)-Myxol 2'-alpha-L-fucoside in the cytosol. rxn07387, encoded by K02294.
- gamma-Carotene -> (2'S)-Deoxymyxol 2'-(2,4-di-O-methyl-alpha-L-fucoside) in the cytosol. rxn07643, no gene assigned.
- (2'S)-Deoxymyxol 2'-(2,4-di-O-methyl-alpha-L-fucoside) -> (3R,2'S)-Myxol 2'-(2,4-di-O-methyl-alpha-L-fucoside) in the cytosol. rxn07385, encoded by K02294.
- gamma-Carotene -> beta-Carotene in the cytosol. carotenoid beta-end group lyase (decyclizing), encoded by K06443 or K14605 or K14606 or K17841 or K22502.
- beta-Carotene -> Strigolactone ABC-rings in the cytosol. R08988, no gene assigned.
- Strigolactone ABC-rings -> 5-Deoxystrigol in the cytosol. R08989, no gene assigned.
- 5-Deoxystrigol -> Sorgomol in the cytosol. R13559, encoded by K28538.
- 5-Deoxystrigol -> Strigol in the cytosol. R08990, no gene assigned.
- beta-Carotene + 2 Reduced ferredoxin + H+ + Oxygen -> beta-Cryptoxanthin + 2 Oxidized ferredoxin + H2O in the cytosol. beta-carotene,reduced ferredoxin [iron-sulfur] cluster:oxygen 3-oxidoreductase, encoded by K02294 or K15746 or K15747 or K22492 or K23037.
- beta-Cryptoxanthin -> Thermocryptoxanthin in the cytosol. rxn07409, no gene assigned.
- Thermocryptoxanthin -> Thermozeaxanthin in the cytosol. rxn07410, no gene assigned.
- Thermozeaxanthin -> Thermobiszeaxanthin in the cytosol. rxn07412, no gene assigned.
- beta-Cryptoxanthin + 2 Reduced ferredoxin + H+ + Oxygen -> Zeaxanthin + 2 Oxidized ferredoxin + H2O in the cytosol. beta-cryptoxanthin,reduced ferredoxin [iron-sulfur] cluster:oxygen 3-oxidoreductase, encoded by K02294 or K15746 or K15747 or K22492 or K23037.
- Zeaxanthin -> Caloxanthin in the cytosol. rxn07632, no gene assigned.
- Caloxanthin -> Nostoxanthin in the cytosol. rxn07633, no gene assigned.
- Zeaxanthin -> Thermozeaxanthin in the cytosol. rxn07411, no gene assigned.
- Zeaxanthin + 2 Reduced ferredoxin + 2 H+ + Oxygen -> Antheraxanthin + 2 Oxidized ferredoxin + H2O in the cytosol. zeaxanthin,NADH:oxygen oxidoreductase, encoded by K09838.
- Antheraxanthin + 2 Reduced ferredoxin + 2 H+ + Oxygen -> Violaxanthin + 2 Oxidized ferredoxin + H2O in the cytosol. zeaxanthin,NADH:oxygen oxidoreductase, encoded by K09838.
- Violaxanthin -> Capsorubin in the cytosol. violaxanthin-capsorubin isomerase (ketone-forming), encoded by K14593.
- Violaxanthin -> Neoxanthin in the cytosol. violaxanthin-neoxanthin isomerase (epoxide-opening), encoded by K14594.
- Neoxanthin -> 9'-cis-Neoxanthin in the cytosol. rxn04758, no gene assigned.
- 9'-cis-Neoxanthin + Oxygen -> Xanthoxin + C25-Allenic-apo-aldehyde in the cytosol. 9'-cis-neoxanthin:9-cis-epoxycarotenoid dioxygenase, encoded by K09840.
- Xanthoxin + NAD+ -> Abscisic aldehyde + NADH + H+ in the cytosol. xanthoxin:NAD+ oxidoreductase, encoded by K09841.
- Abscisic aldehyde -> Abscisic alcohol in the cytosol. rxn04767, no gene assigned.
- Abscisic alcohol -> Abscisate in the cytosol. rxn04768, no gene assigned.
- Abscisate + [Reduced NADPH---hemoprotein reductase] + Oxygen -> 8'-Hydroxyabscisate + [Oxidized NADPH---hemoprotein reductase] + H2O in the cytosol. abscisate,[reduced NADPH---hemoprotein reductase]:oxygen oxidoreductase (8'-hydroxylating), encoded by K09843.
- 8'-Hydroxyabscisate -> Phaseic acid in the cytosol. rxn07407, no gene assigned.
- Phaseic acid -> Dihydrophaseic acid in the cytosol. rxn07408, no gene assigned.
- Abscisate + UDP-glucose -> Abscisic acid glucose ester + UDP in the cytosol. UDP-D-glucose:abscisate beta-D-glucosyltransferase, encoded by K14595.
- Abscisic acid glucose ester + H2O -> D-Glucose + Abscisate in the cytosol. beta-D-glucopyranosyl abscisate glucohydrolase, encoded by K15748.
- Abscisic aldehyde + H2O + Oxygen -> Abscisate + Hydrogen peroxide in the cytosol. abscisic-aldehyde:oxygen oxidoreductase, encoded by K09842.
- Xanthoxin -> Xanthoxic acid in the cytosol. rxn04764, no gene assigned.
- Xanthoxic acid -> Abscisate in the cytosol. rxn04765, no gene assigned.
- Violaxanthin -> 9-cis-Violaxanthin in the cytosol. rxn04759, no gene assigned.
- 9-cis-Violaxanthin + Oxygen -> Xanthoxin + C25-Epoxy-apo-aldehyde in the cytosol. 9-cis-violaxanthin:9-cis-epoxycarotenoid dioxygenase, encoded by K09840.
- 9-cis-Violaxanthin -> 9'-cis-Neoxanthin in the cytosol. violaxanthin-neoxanthin isomerase (epoxide-opening), encoded by K14594.
- Violaxanthin + Ascorbate -> Antheraxanthin + Dehydroascorbate + H2O in the cytosol. violaxanthin:ascorbate oxidoreductase, encoded by K09839.
- Antheraxanthin -> Capsanthin in the cytosol. antheraxanthin-capsanthin isomerase (ketone-forming), encoded by K14593.
- Antheraxanthin + Ascorbate -> Zeaxanthin + Dehydroascorbate + H2O in the cytosol. antheraxanthin:ascorbate oxidoreductase, encoded by K09839.
- Zeaxanthin + 2 UDP-glucose -> Zeaxanthin diglucoside + 2 UDP in the cytosol. UDP-glucose:zeaxanthin beta-D-glucosyltransferase, encoded by K14596.
- beta-Carotene -> 9-cis-beta-Carotene in the cytosol. beta-carotene 9-cis-all-trans isomerase, encoded by K17911.
- 9-cis-beta-Carotene + Oxygen -> 9-cis-10'-Apo-beta-carotenal + beta-Ionone in the cytosol. 9-cis-beta-carotene:O2 oxidoreductase (9',10'-cleaving), encoded by K17912.
- 9-cis-10'-Apo-beta-carotenal + 2 Oxygen -> Carlactone + (2E,4E,6E)-7-Hydroxy-4-methylhepta-2,4,6-trienal in the cytosol. 9-cis-10'-apo-beta-carotenal:O2 oxidoreductase (14,15-cleaving, carlactone-forming), encoded by K17913.
- Carlactone -> (11R)-Carlactonoic acid in the cytosol. R13560, encoded by K20771.
- (11R)-Carlactonoic acid -> 5-Deoxystrigol in the cytosol. R13563, encoded by K28537.
- (11R)-Carlactonoic acid + S-Adenosyl-L-methionine -> (11R)-Methyl carlactonoate + S-Adenosyl-L-homocysteine in the cytosol. R13561, encoded by K28535.
- (11R)-Methyl carlactonoate + 2-Oxoglutarate + Oxygen -> (11R)-Hydroxymethyl carlactonoate + Succinate + CO2 in the cytosol. R13562, encoded by K28536.
- beta-Carotene -> Echinenone in the cytosol. R12179, encoded by K02292.
- Lycopene -> delta-Carotene in the cytosol. carotenoid psi-end group lyase (decyclizing), encoded by K06444.
- delta-Carotene -> alpha-Carotene in the cytosol. carotenoid beta-end group lyase (decyclizing), encoded by K06443.
- alpha-Carotene + [Reduced NADPH---hemoprotein reductase] + Oxygen -> alpha-Cryptoxanthin + [Oxidized NADPH---hemoprotein reductase] + H2O in the cytosol. alpha-carotene,[reduced NADPH---hemoprotein reductase]:oxygen oxidoreductase (3-hydroxylating), encoded by K09837.
- alpha-Cryptoxanthin + 2 Reduced ferredoxin + H+ + Oxygen -> Lutein + 2 Oxidized ferredoxin + H2O in the cytosol. alpha-cryptoxanthin,reduced ferredoxin [iron-sulfur] cluster:oxygen 3-oxidoreductase, encoded by K15746.
- alpha-Carotene + 2 Reduced ferredoxin + H+ + Oxygen -> Zeinoxanthin + 2 Oxidized ferredoxin + H2O in the cytosol. alpha-carotene,reduced ferredoxin [iron-sulfur] cluster:oxygen 3-oxidoreductase, encoded by K15746 or K15747.
- Zeinoxanthin + [Reduced NADPH---hemoprotein reductase] + Oxygen -> Lutein + [Oxidized NADPH---hemoprotein reductase] + H2O in the cytosol. zeinoxanthin,[reduced NADPH---hemoprotein reductase]:oxygen oxidoreductase (3-hydroxylating), encoded by K09837.
- delta-Carotene -> epsilon-Carotene in the cytosol. carotenoid psi-end group lyase (decyclizing), encoded by K06444.
- 15-cis-Phytoene + Plastoquinone -> 15,9'-dicis-Phytofluene + Plastoquinol in the cytosol. 15-cis-phytoene:plastoquinone oxidoreductase, encoded by K02293.
- 15,9'-dicis-Phytofluene + Plastoquinone -> 9,15,9'-tricis-zeta-Carotene + Plastoquinol in the cytosol. 15,9'-dicis-phytofluene:plastoquinone oxidoreductase, encoded by K02293.
- 9,15,9'-tricis-zeta-Carotene -> 9,9'-dicis-zeta-Carotene in the cytosol. 9,15,9'-tricis-zeta-carotene cis-trans-isomerase, encoded by K15744.
- 9,9'-dicis-zeta-Carotene + Quinone -> 7,9,9'-tricis-Neurosporene + Hydroquinone in the cytosol. 9,9'-dicis-zeta-carotene:quinone oxidoreductase, encoded by K00514.
- 7,9,9'-tricis-Neurosporene + Quinone -> 7,9,7',9'-tetracis-Lycopene + Hydroquinone in the cytosol. 7,9,9'-tricis-neurosporene:quinone oxidoreductase, encoded by K00514.
- 7,9,7',9'-tetracis-Lycopene -> Lycopene in the cytosol. 7,9,7',9'-tetracis-lycopene cis-trans-isomerase, encoded by K09835.
- Prephytoene diphosphate -> all-trans-Phytoene + Diphosphate in the cytosol. prephytoene diphosphate:geranylgeranyl-diphosphate geranylgeranyltransferase, encoded by K02291 or K17841.
- 2 trans,trans-Farnesyl diphosphate -> Diphosphate + Presqualene diphosphate in the cytosol. farnesyl-diphosphate:farnesyl-diphosphate farnesyltransferase, encoded by K00801 or K10208.
- Presqualene diphosphate -> 4,4'-Diapophytoene + Diphosphate in the cytosol. presqualene-diphosphate diphosphate-lyase (15-cis-4,4'-diapophytoene-forming), encoded by K10208.
- 4,4'-Diapophytoene + 3 FAD -> 4,4'-Diaponeurosporene + 3 FADH2 in the cytosol. 4,4'-diapophytoene:FAD oxidoreductase, encoded by K10209.
- 4,4'-Diaponeurosporene + FAD -> 4,4'-Diapolycopene + FADH2 in the cytosol. 4,4'-diapophytoene:FAD oxidoreductase, encoded by K10209.